AGORA 1.03 Campylobacter lari RM2100: Vitamin B12 metabolism
Organism: Campylobacter lari RM2100
11 reactions and 2 genes.

1. Cobinamide adenyltransferase, EC 2.5.1.17
   ATP + Cobinamide + proton <-> Adenosyl cobinamide + triphosphate(5-)  (cytosol)
   Genes: unknown gene

2. Adenosyl cobinamide kinase, EC 2.7.1.156
   Adenosyl cobinamide + ATP -> Adenosyl cobinamide phosphate + ADP + proton  (cytosol)
   Genes: unknown gene

3. Adenosyl cobinamide phosphate guanyltransferase, EC 2.7.7.62
   Adenosyl cobinamide phosphate + GTP + proton -> Adenosine-GDP-cobinamide + Diphosphate  (cytosol)
   Genes: unknown gene

4. Adenosylcobalamin 5-phosphate synthase, EC 2.7.8.26
   Adenosine-GDP-cobinamide + N1-(alpha-D-ribosyl)-5,6-dimethylbenzimidazole -> Adenosylcobalamin + GMP + proton  (cytosol)
   Genes: unknown gene

5. precorrin-8X methylmutase, EC 5.4.99.60
   cobalt-precorrin 8 <-> Cobyrinate  (cytosol)
   Genes: g.726.peg.891

6. Oxygen Independent coproporphyrinogen-III oxidase, EC 1.3.98.3, 1.3.99.22
   2 S-Adenosyl-L-methionine + Coproporphyrinogen III -> 2 carbon dioxide + 2 5-Deoxyadenosine + 2 L-methionine + Protoporphyrinogen IX  (cytosol)
   Genes: g.726.peg.537

7. precorrin-8X methylmutase, EC 5.4.99.61
   proton + Precorrin 8 -> Hydrogenobyrinate  (cytosol)
   Genes: g.726.peg.891

8. alpha-ribazole 5-phosphate phosphatase, EC 3.1.3.73
   N1-(5-Phospho-alpha-D-ribosyl)-5,6-dimethylbenzimidazole + Water -> hydrogenphosphate + N1-(alpha-D-ribosyl)-5,6-dimethylbenzimidazole  (cytosol)
   Genes: unknown gene

9. uroporphyrinogen methyltransferase, EC 2.1.1.107
   2 S-Adenosyl-L-methionine + Uroporphyrinogen III -> 2 S-Adenosyl-L-homocysteine + dihydrosirohydrochlorin + proton  (cytosol)
   Genes: unknown gene

10. sirohydrochlorin dehydrogenase (NAD), EC 1.3.1.76
   dihydrosirohydrochlorin + Nicotinamide adenine dinucleotide -> proton + Nicotinamide adenine dinucleotide - reduced + sirohydrochlorin  (cytosol)
   Genes: unknown gene

11. sirohydrochlorin ferrochelatase, EC 4.99.1.4
   Fe2+ + sirohydrochlorin -> 3 proton + Siroheme  (cytosol)
   Genes: unknown gene

Genes: g.726.peg.891, g.726.peg.537